Pathway: Sulfur cycle - Haliotis rufescens (red abalone)
KEGG pathway hrf01320
Organism: Haliotis rufescens (red abalone) (Eukaryotes > Animals > other Protostomes > Mollusks)
The steps and any description are KEGG's general ones. This genome's genes are matched to them by orthology.
Class: Pathway map

[Reactions]
- Sulfate => Adenylyl sulfate. ATP + Sulfate <=> Diphosphate + Adenylyl sulfate (R00529, EC 2.7.7.4). Catalysed by 3'-phosphoadenosine 5'-phosphosulfate synthase: 124132177.
- Adenylyl sulfate => 3'-Phosphoadenylyl sulfate. ATP + Adenylyl sulfate <=> ADP + 3'-Phosphoadenylyl sulfate (R00509, EC 2.7.1.25). Catalysed by 3'-phosphoadenosine 5'-phosphosulfate synthase: 124132177.
- Sulfite => Hydrogen sulfide. Hydrogen sulfide + 3 NADP+ + 3 H2O <=> Sulfite + 3 NADPH + 3 H+ (R00858, EC 1.8.1.2). Catalysed by sulfite reductase (NADPH) flavoprotein alpha-component: 124120288.
- Hydrogen sulfide => L-Cysteine. O-Acetyl-L-serine + Hydrogen sulfide <=> L-Cysteine + Acetate (R00897, EC 2.5.1.47). Catalysed by cysteine synthase: 124152507.
